Transport, periplasmatic in Escherichia coli NE037 (part 2 of 5)
Subsystem of AGORA2 Escherichia coli NE037, a genome-scale metabolic model of Escherichia coli NE037, version 2.01. It holds 1140 reactions.

213. Glucuronate transport in via proton symport N-(4-Hydroxyphenyl)Propanamide Glucuronide (AM5 Glucuronide), periplasmatic
   N-(4-Hydroxyphenyl)Propanamide Glucuronide (AM5 Glucuronide) [periplasm] + H+ [periplasm] -> N-(4-Hydroxyphenyl)Propanamide Glucuronide (AM5 Glucuronide) [cytosol] + H+ [cytosol]

214. beta-glucuronidase reaction product export N-(4-Hydroxyphenyl)Propanamide (AM5), periplasmatic
   N-(4-Hydroxyphenyl)Propanamide (AM5) [cytosol] -> N-(4-Hydroxyphenyl)Propanamide (AM5) [periplasm]

215. N-(4-Hydroxyphenyl)Propanamide (AM5) diffusion extracellular to periplasm
   N-(4-Hydroxyphenyl)Propanamide (AM5) [extracellular space] <-> N-(4-Hydroxyphenyl)Propanamide (AM5) [periplasm]

216. Desmethylnoralfentanil Glucuronide (AM6 Glucuronide) diffusion extracellular to periplasm
   Desmethylnoralfentanil Glucuronide (AM6 Glucuronide) [extracellular space] <-> Desmethylnoralfentanil Glucuronide (AM6 Glucuronide) [periplasm]

217. Glucuronate transport in via proton symport Desmethylnoralfentanil Glucuronide (AM6 Glucuronide), periplasmatic
   Desmethylnoralfentanil Glucuronide (AM6 Glucuronide) [periplasm] + H+ [periplasm] -> Desmethylnoralfentanil Glucuronide (AM6 Glucuronide) [cytosol] + H+ [cytosol]

218. beta-glucuronidase reaction product export Desmethylnoralfentanil (AM6), periplasmatic
   Desmethylnoralfentanil (AM6) [cytosol] -> Desmethylnoralfentanil (AM6) [periplasm]

219. Desmethylnoralfentanil (AM6) diffusion extracellular to periplasm
   Desmethylnoralfentanil (AM6) [extracellular space] <-> Desmethylnoralfentanil (AM6) [periplasm]

220. Carboxylamiodarone Glucuronide (M19) diffusion extracellular to periplasm
   Carboxylamiodarone Glucuronide (M19) [extracellular space] <-> Carboxylamiodarone Glucuronide (M19) [periplasm]

221. Glucuronate transport in via proton symport Carboxylamiodarone Glucuronide (M19), periplasmatic
   Carboxylamiodarone Glucuronide (M19) [periplasm] + H+ [periplasm] -> Carboxylamiodarone Glucuronide (M19) [cytosol] + H+ [cytosol]

222. beta-glucuronidase reaction product export Carboxylamiodarone (M12), periplasmatic
   Carboxylamiodarone (M12) [cytosol] -> Carboxylamiodarone (M12) [periplasm]

223. Carboxylamiodarone (M12) diffusion extracellular to periplasm
   Carboxylamiodarone (M12) [extracellular space] <-> Carboxylamiodarone (M12) [periplasm]

224. Amiodarone Glucuronide (M16) diffusion extracellular to periplasm
   Amiodarone Glucuronide (M16) [extracellular space] <-> Amiodarone Glucuronide (M16) [periplasm]

225. Glucuronate transport in via proton symport Amiodarone Glucuronide (M16), periplasmatic
   Amiodarone Glucuronide (M16) [periplasm] + H+ [periplasm] -> Amiodarone Glucuronide (M16) [cytosol] + H+ [cytosol]

226. beta-glucuronidase reaction product export Amiodarone, periplasmatic
   Amiodarone [cytosol] -> Amiodarone [periplasm]

227. Amiodarone diffusion extracellular to periplasm
   Amiodarone [extracellular space] <-> Amiodarone [periplasm]

228. Amantadine M6 Glucuronide diffusion extracellular to periplasm
   Amantadine M6 Glucuronide [extracellular space] <-> Amantadine M6 Glucuronide [periplasm]

229. Glucuronate transport in via proton symport Amantadine M6 Glucuronide, periplasmatic
   Amantadine M6 Glucuronide [periplasm] + H+ [periplasm] -> Amantadine M6 Glucuronide [cytosol] + H+ [cytosol]

230. beta-glucuronidase reaction product export Oxidation Product Of M3 M6, periplasmatic
   Oxidation Product Of M3 M6 [cytosol] -> Oxidation Product Of M3 M6 [periplasm]

231. Oxidation Product Of M3 M6 diffusion extracellular to periplasm
   Oxidation Product Of M3 M6 [extracellular space] <-> Oxidation Product Of M3 M6 [periplasm]

232. 4-Aminobenzoylglycine Glucuronide diffusion extracellular to periplasm
   4-Aminobenzoylglycine Glucuronide [extracellular space] <-> 4-Aminobenzoylglycine Glucuronide [periplasm]

233. Glucuronate transport in via proton symport 4-Aminobenzoylglycine Glucuronide, periplasmatic
   4-Aminobenzoylglycine Glucuronide [periplasm] + H+ [periplasm] -> 4-Aminobenzoylglycine Glucuronide [cytosol] + H+ [cytosol]

234. beta-glucuronidase reaction product export 4-Aminobenzoylglycine, periplasmatic
   4-Aminobenzoylglycine [cytosol] -> 4-Aminobenzoylglycine [periplasm]

235. 4-Aminobenzoylglycine diffusion extracellular to periplasm
   4-Aminobenzoylglycine [extracellular space] <-> 4-Aminobenzoylglycine [periplasm]

236. 7-Amino Nitrozepam diffusion extracellular to periplasm
   7-Amino Nitrozepam [extracellular space] <-> 7-Amino Nitrozepam [periplasm]

237. L-arabinose diffusion extracellular to periplasm
   L-arabinose [extracellular space] <-> L-arabinose [periplasm]

238. L-arabinose transport via ABC system, periplasmatic, EC 3.6.3.17
   L-arabinose [periplasm] + ATP [cytosol] + H2O [cytosol] -> ADP [cytosol] + L-arabinose [cytosol] + H+ [cytosol] + phosphate [cytosol]

239. L-arabinose transport via proton symport, periplasmatic
   L-arabinose [periplasm] + H+ [periplasm] <-> L-arabinose [cytosol] + H+ [cytosol]

240. Arbutin diffusion extracellular to periplasm
   Arbutin [extracellular space] <-> Arbutin [periplasm]

241. arbutin transport via PEP:Pyr PTS, periplasmatic
   Arbutin [periplasm] + Phosphoenolpyruvate [cytosol] -> Arbutin 6-phosphate [cytosol] + Pyruvate [cytosol]

242. L-arginine diffusion extracellular to periplasm
   L-arginine [extracellular space] <-> L-arginine [periplasm]

243. Y+Lat2 Utilized Transport, periplasmatic
   L-arginine [periplasm] + Ornithine [cytosol] <-> L-arginine [cytosol] + Ornithine [periplasm]

244. ornithine transport via ABC system, periplasmatic, EC 3.6.3.21
   ATP [cytosol] + H2O [cytosol] + Ornithine [periplasm] -> ADP [cytosol] + H+ [cytosol] + Ornithine [cytosol] + phosphate [cytosol]

245. putrescine/ornithine antiporter, periplasmatic
   Ornithine [cytosol] + Putrescine [periplasm] <-> Ornithine [periplasm] + Putrescine [cytosol]

246. Ornithine diffusion extracellular to periplasm
   Ornithine [extracellular space] <-> Ornithine [periplasm]

247. putrescine excretion (cytosol to extracellular), periplasmatic
   Putrescine [cytosol] -> Putrescine [periplasm]

248. Putrescine-ABC transport, periplasmatic, EC 3.6.3.31
   ATP [cytosol] + H2O [cytosol] + Putrescine [periplasm] -> ADP [cytosol] + H+ [cytosol] + phosphate [cytosol] + Putrescine [cytosol]

249. putrescine transport in via proton symport, periplasmatic
   H+ [periplasm] + Putrescine [periplasm] -> H+ [cytosol] + Putrescine [cytosol]

250. Putrescine diffusion extracellular to periplasm
   Putrescine [extracellular space] <-> Putrescine [periplasm]

251. L-asparagine diffusion extracellular to periplasm
   L-asparagine [extracellular space] <-> L-asparagine [periplasm]

252. L-asparagine reversible transport via proton symport, periplasmatic
   L-asparagine [periplasm] + H+ [periplasm] <-> L-asparagine [cytosol] + H+ [cytosol]

253. arsenite diffusion extracellular to periplasm
   arsenite [extracellular space] <-> arsenite [periplasm]

254. arsenite transport via diffusion, periplasmatic
   arsenite [periplasm] <-> arsenite [cytosol]

255. arsenate diffusion extracellular to periplasm
   arsenate [extracellular space] <-> arsenate [periplasm]

256. Arsenate transport via permease, periplasmatic
   arsenate [periplasm] <-> arsenate [cytosol]

257. L-aspartate diffusion extracellular to periplasm
   L-aspartate [extracellular space] <-> L-aspartate [periplasm]

258. L-aspartate transport via ABC system, periplasmatic, EC 3.6.3.21
   L-aspartate [periplasm] + ATP [cytosol] + H2O [cytosol] -> ADP [cytosol] + L-aspartate [cytosol] + H+ [cytosol] + phosphate [cytosol]

259. Aspartate transport via proton symport (2 H) irreversible, periplasmatic
   L-aspartate [periplasm] + 2 H+ [periplasm] -> L-aspartate [cytosol] + 2 H+ [cytosol]

260. L-asparate transport via proton symport (3 H), periplasmatic
   L-aspartate [periplasm] + 3 H+ [periplasm] -> L-aspartate [cytosol] + 3 H+ [cytosol]

261. beta-glucuronidase reaction product export atorvastatin-acid, periplasmatic
   atorvastatin-acid [cytosol] -> atorvastatin-acid [periplasm]

262. atorvastatin-acid diffusion extracellular to periplasm
   atorvastatin-acid [extracellular space] <-> atorvastatin-acid [periplasm]

263. atorvastatin-acyl-glucuronide / G2 diffusion extracellular to periplasm
   atorvastatin-acyl-glucuronide / G2 [extracellular space] <-> atorvastatin-acyl-glucuronide / G2 [periplasm]

264. Glucuronate transport in via proton symport atorvastatin-acyl-glucuronide / G2, periplasmatic
   atorvastatin-acyl-glucuronide / G2 [periplasm] + H+ [periplasm] -> atorvastatin-acyl-glucuronide / G2 [cytosol] + H+ [cytosol]

265. atorvastatin-ether-glucuronide -G1 diffusion extracellular to periplasm
   atorvastatin-ether-glucuronide -G1 [extracellular space] <-> atorvastatin-ether-glucuronide -G1 [periplasm]

266. Glucuronate transport in via proton symport atorvastatin-ether-glucuronide -G1, periplasmatic
   atorvastatin-ether-glucuronide -G1 [periplasm] + H+ [periplasm] -> atorvastatin-ether-glucuronide -G1 [cytosol] + H+ [cytosol]

267. atorvastatin-lactone-ether-glucuronide / G3 diffusion extracellular to periplasm
   atorvastatin-lactone-ether-glucuronide / G3 [extracellular space] <-> atorvastatin-lactone-ether-glucuronide / G3 [periplasm]

268. Glucuronate transport in via proton symport atorvastatin-lactone-ether-glucuronide / G3, periplasmatic
   atorvastatin-lactone-ether-glucuronide / G3 [periplasm] + H+ [periplasm] -> atorvastatin-lactone-ether-glucuronide / G3 [cytosol] + H+ [cytosol]

269. beta-glucuronidase reaction product export atorvastatin-lactone, periplasmatic
   atorvastatin-lactone [cytosol] -> atorvastatin-lactone [periplasm]

270. atorvastatin-lactone diffusion extracellular to periplasm
   atorvastatin-lactone [extracellular space] <-> atorvastatin-lactone [periplasm]

271. Bis-(P-Hydroxy-Phenyl)-Pyridyl-2-Methane Glucuronide diffusion extracellular to periplasm
   Bis-(P-Hydroxy-Phenyl)-Pyridyl-2-Methane Glucuronide [extracellular space] <-> Bis-(P-Hydroxy-Phenyl)-Pyridyl-2-Methane Glucuronide [periplasm]

272. Glucuronate transport in via proton symport Bis-(P-Hydroxy-Phenyl)-Pyridyl-2-Methane Glucuronide, periplasmatic
   Bis-(P-Hydroxy-Phenyl)-Pyridyl-2-Methane Glucuronide [periplasm] + H+ [periplasm] -> Bis-(P-Hydroxy-Phenyl)-Pyridyl-2-Methane Glucuronide [cytosol] + H+ [cytosol]

273. beta-glucuronidase reaction product export (Bis-(P-Hydroxyphenyl)-Pyridyl-2-Methane, periplasmatic
   (Bis-(P-Hydroxyphenyl)-Pyridyl-2-Methane [cytosol] -> (Bis-(P-Hydroxyphenyl)-Pyridyl-2-Methane [periplasm]

274. (Bis-(P-Hydroxyphenyl)-Pyridyl-2-Methane diffusion extracellular to periplasm
   (Bis-(P-Hydroxyphenyl)-Pyridyl-2-Methane [extracellular space] <-> (Bis-(P-Hydroxyphenyl)-Pyridyl-2-Methane [periplasm]

275. beta-glucuronidase reaction product export BILR 355, periplasmatic
   BILR 355 [cytosol] -> BILR 355 [periplasm]

276. BILR 355 diffusion extracellular to periplasm
   BILR 355 [extracellular space] <-> BILR 355 [periplasm]

277. BILR M10 diffusion extracellular to periplasm
   BILR M10 [extracellular space] <-> BILR M10 [periplasm]

278. Glucuronate transport in via proton symport BILR M10, periplasmatic
   BILR M10 [periplasm] + H+ [periplasm] -> BILR M10 [cytosol] + H+ [cytosol]

279. BILR M12 diffusion extracellular to periplasm
   BILR M12 [extracellular space] <-> BILR M12 [periplasm]

280. Glucuronate transport in via proton symport BILR M12, periplasmatic
   BILR M12 [periplasm] + H+ [periplasm] -> BILR M12 [cytosol] + H+ [cytosol]

281. beta-glucuronidase reaction product export BILR M14, periplasmatic
   BILR M14 [cytosol] -> BILR M14 [periplasm]

282. BILR M14 diffusion extracellular to periplasm
   BILR M14 [extracellular space] <-> BILR M14 [periplasm]

283. BILR M15 diffusion extracellular to periplasm
   BILR M15 [extracellular space] <-> BILR M15 [periplasm]

284. Glucuronate transport in via proton symport BILR M15, periplasmatic
   BILR M15 [periplasm] + H+ [periplasm] -> BILR M15 [cytosol] + H+ [cytosol]

285. BILR M16 diffusion extracellular to periplasm
   BILR M16 [extracellular space] <-> BILR M16 [periplasm]

286. Glucuronate transport in via proton symport BILR M16, periplasmatic
   BILR M16 [periplasm] + H+ [periplasm] -> BILR M16 [cytosol] + H+ [cytosol]

287. beta-glucuronidase reaction product export BILR M7, periplasmatic
   BILR M7 [cytosol] -> BILR M7 [periplasm]

288. BILR M7 diffusion extracellular to periplasm
   BILR M7 [extracellular space] <-> BILR M7 [periplasm]

289. Bosentan Glucuronide diffusion extracellular to periplasm
   Bosentan Glucuronide [extracellular space] <-> Bosentan Glucuronide [periplasm]

290. Glucuronate transport in via proton symport Bosentan Glucuronide, periplasmatic
   Bosentan Glucuronide [periplasm] + H+ [periplasm] -> Bosentan Glucuronide [cytosol] + H+ [cytosol]

291. beta-glucuronidase reaction product export Bosentan, periplasmatic
   Bosentan [cytosol] -> Bosentan [periplasm]

292. Bosentan diffusion extracellular to periplasm
   Bosentan [extracellular space] <-> Bosentan [periplasm]

293. Biotin diffusion extracellular to periplasm
   Biotin [extracellular space] <-> Biotin [periplasm]

294. Biotin uptake via permease (reversible), periplasmatic
   Biotin [periplasm] <-> Biotin [cytosol]

295. butanesulfonate diffusion extracellular to periplasm
   butanesulfonate [extracellular space] <-> butanesulfonate [periplasm]

296. butanesulfonate transport via ABC system, periplasmatic
   ATP [cytosol] + butanesulfonate [periplasm] + H2O [cytosol] -> ADP [cytosol] + butanesulfonate [cytosol] + H+ [cytosol] + phosphate [cytosol]

297. Benzoic Acid Glucuronide diffusion extracellular to periplasm
   Benzoic Acid Glucuronide [extracellular space] <-> Benzoic Acid Glucuronide [periplasm]

298. Glucuronate transport in via proton symport Benzoic Acid Glucuronide, periplasmatic
   Benzoic Acid Glucuronide [periplasm] + H+ [periplasm] -> Benzoic Acid Glucuronide [cytosol] + H+ [cytosol]

299. beta-glucuronidase reaction product export Benzoate, periplasmatic
   benzoate [cytosol] -> benzoate [periplasm]

300. benzoate diffusion extracellular to periplasm
   benzoate [extracellular space] <-> benzoate [periplasm]

301. chenodeoxycholate diffusion extracellular to periplasm
   chenodeoxycholate [extracellular space] <-> chenodeoxycholate [periplasm]

302. Bile acid transport, chenodeoxycholate, periplasmatic
   chenodeoxycholate [periplasm] + H+ [periplasm] <-> chenodeoxycholate [cytosol] + H+ [cytosol]

303. calcium(2+) diffusion extracellular to periplasm, EC 3.6.3.8
   calcium(2+) [extracellular space] <-> calcium(2+) [periplasm]

304. Calcium transport via proton antiport, irreversible, periplasmatic
   calcium(2+) [periplasm] + H+ [cytosol] -> calcium(2+) [cytosol] + H+ [periplasm]

305. S-carboxy ibuprofen glucuronide diffusion extracellular to periplasm
   S-carboxy ibuprofen glucuronide [extracellular space] <-> S-carboxy ibuprofen glucuronide [periplasm]

306. Glucuronate transport in via proton symport (in),S-carboxy ibuprofen glucuronide, periplasmatic
   S-carboxy ibuprofen glucuronide [periplasm] + H+ [periplasm] -> S-carboxy ibuprofen glucuronide [cytosol] + H+ [cytosol]

307. beta-glucuronidase reaction product export,S-carboxy ibuprofen, periplasmatic
   S-carboxy ibuprofen [cytosol] -> S-carboxy ibuprofen [periplasm]

308. S-carboxy ibuprofen diffusion extracellular to periplasm
   S-carboxy ibuprofen [extracellular space] <-> S-carboxy ibuprofen [periplasm]

309. Cob(I)alamin diffusion extracellular to periplasm
   Cob(I)alamin [extracellular space] <-> Cob(I)alamin [periplasm]

310. Cob(1)alamin transport via ABC system, periplasmatic, EC 3.6.3.33
   ATP [cytosol] + Cob(I)alamin [periplasm] + H2O [cytosol] -> ADP [cytosol] + Cob(I)alamin [cytosol] + H+ [cytosol] + phosphate [cytosol]

311. Cobalamin secretion, periplasmatic
   Cob(I)alamin [cytosol] -> Cob(I)alamin [periplasm]

312. Cob(II)alamin diffusion extracellular to periplasm
   Cob(II)alamin [extracellular space] <-> Cob(II)alamin [periplasm]

313. Cob(II)alamin transport via ABC system, periplasmatic
   ATP [cytosol] + Cob(II)alamin [periplasm] + H2O [cytosol] -> ADP [cytosol] + Cob(II)alamin [cytosol] + H+ [cytosol] + phosphate [cytosol]

314. Carbamazepine Glucuronide diffusion extracellular to periplasm
   Carbamazepine Glucuronide [extracellular space] <-> Carbamazepine Glucuronide [periplasm]

315. Glucuronate transport in via proton symport Carbamazepine Glucuronide, periplasmatic
   Carbamazepine Glucuronide [periplasm] + H+ [periplasm] -> Carbamazepine Glucuronide [cytosol] + H+ [cytosol]

316. beta-glucuronidase reaction product export Carbamazepine, periplasmatic
   Carbamazepine [cytosol] -> Carbamazepine [periplasm]

317. Carbamazepine diffusion extracellular to periplasm
   Carbamazepine [extracellular space] <-> Carbamazepine [periplasm]

318. cadmium transport out via ABC system, periplasmatic
   ATP [cytosol] + Cadmium [cytosol] + H2O [cytosol] -> ADP [cytosol] + Cadmium [periplasm] + H+ [cytosol] + phosphate [cytosol]

319. Cadmium diffusion extracellular to periplasm
   Cadmium [extracellular space] <-> Cadmium [periplasm]

320. CD6168 Glucuronide diffusion extracellular to periplasm
   CD6168 Glucuronide [extracellular space] <-> CD6168 Glucuronide [periplasm]

321. Glucuronate transport in via proton symport CD6168 Glucuronide, periplasmatic
   CD6168 Glucuronide [periplasm] + H+ [periplasm] -> CD6168 Glucuronide [cytosol] + H+ [cytosol]

322. beta-glucuronidase reaction product export CD6168, periplasmatic
   CD6168 [cytosol] -> CD6168 [periplasm]

323. CD6168 diffusion extracellular to periplasm
   CD6168 [extracellular space] <-> CD6168 [periplasm]

324. L-cysteinylglycine diffusion extracellular to periplasm
   L-cysteinylglycine [extracellular space] <-> L-cysteinylglycine [periplasm]

325. L-cysteinylglycine transport via ABC system, periplasmatic
   ATP [cytosol] + L-cysteinylglycine [periplasm] + H2O [cytosol] -> ADP [cytosol] + L-cysteinylglycine [cytosol] + H+ [cytosol] + phosphate [cytosol]

326. Chloramphenicol 3-Glucuronide diffusion extracellular to periplasm
   Chloramphenicol 3-Glucuronide [extracellular space] <-> Chloramphenicol 3-Glucuronide [periplasm]

327. Glucuronate transport in via proton symport Chloramphenicol 3-Glucuronide, periplasmatic
   Chloramphenicol 3-Glucuronide [periplasm] + H+ [periplasm] -> Chloramphenicol 3-Glucuronide [cytosol] + H+ [cytosol]

328. beta-glucuronidase reaction product export Chloramphenicol, periplasmatic
   Chloramphenicol [cytosol] -> Chloramphenicol [periplasm]

329. Chloramphenicol diffusion extracellular to periplasm
   Chloramphenicol [extracellular space] <-> Chloramphenicol [periplasm]

330. Cholate diffusion extracellular to periplasm
   Cholate [extracellular space] <-> Cholate [periplasm]

331. Bile acid transport, cholate, periplasmatic
   Cholate [periplasm] + H+ [periplasm] <-> Cholate [cytosol] + H+ [cytosol]

332. Choline diffusion extracellular to periplasm
   Choline [extracellular space] <-> Choline [periplasm]

333. choline transport via proton symport, reversible, periplasmatic
   Choline [periplasm] + H+ [periplasm] <-> Choline [cytosol] + H+ [cytosol]

334. Citrate diffusion extracellular to periplasm
   Citrate [extracellular space] <-> Citrate [periplasm]

335. Citrate transport via succinate antiport, periplasmatic
   Citrate [periplasm] + Succinate [cytosol] <-> Citrate [cytosol] + Succinate [periplasm]

336. succinate transport via proton symport (2 H), periplasmatic
   2 H+ [periplasm] + Succinate [periplasm] -> 2 H+ [cytosol] + Succinate [cytosol]

337. Succinate transport via diffusion, periplasmatic
   Succinate [cytosol] <-> Succinate [periplasm]

338. Succintate transport via proton symport (3 H), periplasmatic
   3 H+ [periplasm] + Succinate [periplasm] -> 3 H+ [cytosol] + Succinate [cytosol]

339. Succinate diffusion extracellular to periplasm
   Succinate [extracellular space] <-> Succinate [periplasm]

340. Carboxycelecoxib Glucuronide diffusion extracellular to periplasm
   Carboxycelecoxib Glucuronide [extracellular space] <-> Carboxycelecoxib Glucuronide [periplasm]

341. Glucuronate transport in via proton symport Carboxycelecoxib Glucuronide, periplasmatic
   Carboxycelecoxib Glucuronide [periplasm] + H+ [periplasm] -> Carboxycelecoxib Glucuronide [cytosol] + H+ [cytosol]

342. beta-glucuronidase reaction product export Carboxycelecoxib, periplasmatic
   Carboxycelecoxib [cytosol] -> Carboxycelecoxib [periplasm]

343. Carboxycelecoxib diffusion extracellular to periplasm
   Carboxycelecoxib [extracellular space] <-> Carboxycelecoxib [periplasm]

344. Celecoxib Glucuronide diffusion extracellular to periplasm
   Celecoxib Glucuronide [extracellular space] <-> Celecoxib Glucuronide [periplasm]

345. Glucuronate transport in via proton symport Celecoxib Glucuronide, periplasmatic
   Celecoxib Glucuronide [periplasm] + H+ [periplasm] -> Celecoxib Glucuronide [cytosol] + H+ [cytosol]

346. beta-glucuronidase reaction product export Celecoxib, periplasmatic
   Celecoxib [cytosol] -> Celecoxib [periplasm]

347. Celecoxib diffusion extracellular to periplasm
   Celecoxib [extracellular space] <-> Celecoxib [periplasm]

348. beta-glucuronidase reaction product export Clopidogrel Carboxylic Acid, periplasmatic
   Clopidogrel Carboxylic Acid [cytosol] -> Clopidogrel Carboxylic Acid [periplasm]

349. Clopidogrel Carboxylic Acid diffusion extracellular to periplasm
   Clopidogrel Carboxylic Acid [extracellular space] <-> Clopidogrel Carboxylic Acid [periplasm]

350. Clopidogrel Acyl-Beta-D-Glucuronide diffusion extracellular to periplasm
   Clopidogrel Acyl-Beta-D-Glucuronide [extracellular space] <-> Clopidogrel Acyl-Beta-D-Glucuronide [periplasm]

351. Glucuronate transport in via proton symport Clopidogrel Acyl-Beta-D-Glucuronide, periplasmatic
   Clopidogrel Acyl-Beta-D-Glucuronide [periplasm] + H+ [periplasm] -> Clopidogrel Acyl-Beta-D-Glucuronide [cytosol] + H+ [cytosol]

352. Chloride diffusion extracellular to periplasm
   Chloride [extracellular space] <-> Chloride [periplasm]

353. Major Facilitator(MFS) TCDB:2.A.1.14.6, periplasmatic
   Chloride [periplasm] <-> Chloride [cytosol]

354. carbon dioxide diffusion extracellular to periplasm
   CO2 [extracellular space] <-> CO2 [periplasm]

355. CO2 Transporter via Diffusion, periplasmatic
   CO2 [periplasm] <-> CO2 [cytosol]

356. Co2+ diffusion extracellular to periplasm
   Co2+ [extracellular space] <-> Co2+ [periplasm]

357. cobalt transport in/out via permease (no H+), periplasmatic
   Co2+ [cytosol] <-> Co2+ [periplasm]

358. L-Carnitine diffusion extracellular to periplasm
   L-Carnitine [extracellular space] <-> L-Carnitine [periplasm]

359. Carnitine/butyrobetaine antiporter, periplasmatic
   L-Carnitine [periplasm] + gamma-butyrobetaine [cytosol] <-> L-Carnitine [cytosol] + gamma-butyrobetaine [periplasm]

360. gamma-butyrobetaine diffusion extracellular to periplasm
   gamma-butyrobetaine [extracellular space] <-> gamma-butyrobetaine [periplasm]

361. beta-glucuronidase reaction product export cerivastatin-M1, periplasmatic
   cerivastatin-M1 [cytosol] -> cerivastatin-M1 [periplasm]

362. cerivastatin-M1 diffusion extracellular to periplasm
   cerivastatin-M1 [extracellular space] <-> cerivastatin-M1 [periplasm]

363. beta-glucuronidase reaction product export cerivastatin-M23, periplasmatic
   cerivastatin-M23 [cytosol] -> cerivastatin-M23 [periplasm]

364. cerivastatin-M23 diffusion extracellular to periplasm
   cerivastatin-M23 [extracellular space] <-> cerivastatin-M23 [periplasm]

365. cytosine diffusion extracellular to periplasm
   cytosine [extracellular space] <-> cytosine [periplasm]

366. cytosine transport in via proton symport, periplasmatic
   cytosine [periplasm] + H+ [periplasm] -> cytosine [cytosol] + H+ [cytosol]

367. crotonobetaine diffusion extracellular to periplasm
   crotonobetaine [extracellular space] <-> crotonobetaine [periplasm]

368. Crotonobetaine transport, periplasmatic
   crotonobetaine [cytosol] -> crotonobetaine [periplasm]

369. Cu2+ diffusion extracellular to periplasm
   Cu2+ [extracellular space] <-> Cu2+ [periplasm]

370. Copper transport via ABC system, periplasmatic
   ATP [cytosol] + Cu2+ [periplasm] + H2O [cytosol] -> ADP [cytosol] + Cu2+ [cytosol] + H+ [cytosol] + phosphate [cytosol]

371. Copper export via ATPase, periplasmatic
   ATP [cytosol] + Cu2+ [cytosol] + H2O [cytosol] -> ADP [cytosol] + Cu2+ [periplasm] + H+ [cytosol] + phosphate [cytosol]

372. cerivastatin-M1-glucuronide diffusion extracellular to periplasm
   cerivastatin-M1-glucuronide [extracellular space] <-> cerivastatin-M1-glucuronide [periplasm]

373. Glucuronate transport in via proton symport cerivastatin-M1-glucuronide, periplasmatic
   cerivastatin-M1-glucuronide [periplasm] + H+ [periplasm] -> cerivastatin-M1-glucuronide [cytosol] + H+ [cytosol]

374. cerivastatin-M23-glucuronide diffusion extracellular to periplasm
   cerivastatin-M23-glucuronide [extracellular space] <-> cerivastatin-M23-glucuronide [periplasm]

375. Glucuronate transport in via proton symport cerivastatin-M23-glucuronide, periplasmatic
   cerivastatin-M23-glucuronide [periplasm] + H+ [periplasm] -> cerivastatin-M23-glucuronide [cytosol] + H+ [cytosol]

376. Cyanate diffusion extracellular to periplasm
   Cyanate [extracellular space] <-> Cyanate [periplasm]

377. Cyanate transport via proton symport, periplasmatic
   Cyanate [periplasm] + H+ [periplasm] -> Cyanate [cytosol] + H+ [cytosol]

378. Cytidine diffusion extracellular to periplasm
   Cytidine [extracellular space] <-> Cytidine [periplasm]

379. cytidine transport in via proton symport, periplasmatic
   Cytidine [periplasm] + H+ [periplasm] -> Cytidine [cytosol] + H+ [cytosol]

380. Cytidine Transport in via Sodium Symport, periplasmatic
   Cytidine [periplasm] + Sodium [periplasm] -> Cytidine [cytosol] + Sodium [cytosol]

381. Clonazepam diffusion extracellular to periplasm
   Clonazepam [extracellular space] <-> Clonazepam [periplasm]

382. Deaminated Amiodarone Glucuronide (M14) diffusion extracellular to periplasm
   Deaminated Amiodarone Glucuronide (M14) [extracellular space] <-> Deaminated Amiodarone Glucuronide (M14) [periplasm]

383. Glucuronate transport in via proton symport Deaminated Amiodarone Glucuronide (M14), periplasmatic
   Deaminated Amiodarone Glucuronide (M14) [periplasm] + H+ [periplasm] -> Deaminated Amiodarone Glucuronide (M14) [cytosol] + H+ [cytosol]

384. beta-glucuronidase reaction product export Deaminated Amiodarone (M5), periplasmatic
   Deaminated Amiodarone (M5) [cytosol] -> Deaminated Amiodarone (M5) [periplasm]

385. Deaminated Amiodarone (M5) diffusion extracellular to periplasm
   Deaminated Amiodarone (M5) [extracellular space] <-> Deaminated Amiodarone (M5) [periplasm]

386. 2-deoxyadenosine diffusion extracellular to periplasm
   2-deoxyadenosine [extracellular space] <-> 2-deoxyadenosine [periplasm]

387. deoxyadenosine transport in via proton symport reversible, periplasmatic
   2-deoxyadenosine [periplasm] + H+ [periplasm] <-> 2-deoxyadenosine [cytosol] + H+ [cytosol]

388. Diclofenac Acyl Glucuronide diffusion extracellular to periplasm
   Diclofenac Acyl Glucuronide [extracellular space] <-> Diclofenac Acyl Glucuronide [periplasm]

389. Glucuronate transport in via proton symport Diclofenac Acyl Glucuronide, periplasmatic
   Diclofenac Acyl Glucuronide [periplasm] + H+ [periplasm] -> Diclofenac Acyl Glucuronide [cytosol] + H+ [cytosol]

390. beta-glucuronidase reaction product export Diclofenac, periplasmatic
   Diclofenac [cytosol] -> Diclofenac [periplasm]

391. Diclofenac diffusion extracellular to periplasm
   Diclofenac [extracellular space] <-> Diclofenac [periplasm]

392. deoxycholic acid diffusion extracellular to periplasm
   deoxycholic acid [extracellular space] <-> deoxycholic acid [periplasm]

393. Deoxycytidine diffusion extracellular to periplasm
   Deoxycytidine [extracellular space] <-> Deoxycytidine [periplasm]

394. deoxycytidine transport in via proton symport reversible, periplasmatic
   Deoxycytidine [periplasm] + H+ [periplasm] <-> Deoxycytidine [cytosol] + H+ [cytosol]

395. Di-N-Desethylamiodarone Glucuronide Conjugate (DDEA_Glc)  diffusion extracellular to periplasm
   Di-N-Desethylamiodarone Glucuronide Conjugate (DDEA_Glc) [extracellular space] <-> Di-N-Desethylamiodarone Glucuronide Conjugate (DDEA_Glc) [periplasm]

396. Glucuronate transport in via proton symport Di-N-Desethylamiodarone Glucuronide Conjugate (DDEA_Glc), periplasmatic
   Di-N-Desethylamiodarone Glucuronide Conjugate (DDEA_Glc) [periplasm] + H+ [periplasm] -> Di-N-Desethylamiodarone Glucuronide Conjugate (DDEA_Glc) [cytosol] + H+ [cytosol]

397. beta-glucuronidase reaction product export Di-N-Desethylamiodarone (DDEA), periplasmatic
   Di-N-Desethylamiodarone (DDEA) [cytosol] -> Di-N-Desethylamiodarone (DDEA) [periplasm]

398. Di-N-Desethylamiodarone (DDEA)  diffusion extracellular to periplasm
   Di-N-Desethylamiodarone (DDEA) [extracellular space] <-> Di-N-Desethylamiodarone (DDEA) [periplasm]

399. Desmethylastemozole Glucuronide diffusion extracellular to periplasm
   Desmethylastemozole Glucuronide [extracellular space] <-> Desmethylastemozole Glucuronide [periplasm]

400. Glucuronate transport in via proton symport Desmethylastemozole Glucuronide, periplasmatic
   Desmethylastemozole Glucuronide [periplasm] + H+ [periplasm] -> Desmethylastemozole Glucuronide [cytosol] + H+ [cytosol]

401. beta-glucuronidase reaction product export Desmethylastemizole, periplasmatic
   Desmethylastemizole [cytosol] -> Desmethylastemizole [periplasm]

402. Desmethylastemizole diffusion extracellular to periplasm
   Desmethylastemizole [extracellular space] <-> Desmethylastemizole [periplasm]

403. Gemcitabine diffusion extracellular to periplasm
   Gemcitabine [extracellular space] <-> Gemcitabine [periplasm]

404. Cytidine Deaminase (Gemcitabine), periplasmatic
   Gemcitabine + H2O + H+ -> 2,2-Difluorodeoxyuridine + Ammonium  (periplasm)

405. 2,2-Difluorodeoxyuridine diffusion extracellular to periplasm
   2,2-Difluorodeoxyuridine [extracellular space] <-> 2,2-Difluorodeoxyuridine [periplasm]

406. glycochenodeoxycholate diffusion extracellular to periplasm
   glycochenodeoxycholate [extracellular space] <-> glycochenodeoxycholate [periplasm]

407. Deoxyguanosine diffusion extracellular to periplasm
   Deoxyguanosine [extracellular space] <-> Deoxyguanosine [periplasm]

408. deoxyguanosine transport in via proton symport, periplasmatic
   Deoxyguanosine [periplasm] + H+ [periplasm] -> Deoxyguanosine [cytosol] + H+ [cytosol]

409. 2,3-dihydroxicinnamic acid diffusion extracellular to periplasm
   2,3-dihydroxicinnamic acid [extracellular space] <-> 2,3-dihydroxicinnamic acid [periplasm]

410. 2,3-dihydroxicinnamic acid transport in via proton symport reversible, periplasmatic
   2,3-dihydroxicinnamic acid [periplasm] + H+ [periplasm] <-> 2,3-dihydroxicinnamic acid [cytosol] + H+ [cytosol]

411. 3-(2,3-Dihydroxyphenyl)propanoate diffusion extracellular to periplasm
   3-(2,3-Dihydroxyphenyl)propanoate [extracellular space] <-> 3-(2,3-Dihydroxyphenyl)propanoate [periplasm]

412. 3-(2,3-Dihydroxyphenyl)propanoate transport in via proton symport reversible, periplasmatic
   3-(2,3-Dihydroxyphenyl)propanoate [periplasm] + H+ [periplasm] <-> 3-(2,3-Dihydroxyphenyl)propanoate [cytosol] + H+ [cytosol]

413. Digoxin 16-Glucuronide diffusion extracellular to periplasm
   Digoxin 16-Glucuronide [extracellular space] <-> Digoxin 16-Glucuronide [periplasm]

414. Glucuronate transport in via proton symport Digoxin 16-Glucuronide, periplasmatic
   Digoxin 16-Glucuronide [periplasm] + H+ [periplasm] -> Digoxin 16-Glucuronide [cytosol] + H+ [cytosol]

415. beta-glucuronidase reaction product export Digoxin, periplasmatic
   Digoxin [cytosol] -> Digoxin [periplasm]

416. Digoxin diffusion extracellular to periplasm
   Digoxin [extracellular space] <-> Digoxin [periplasm]

417. Deoxyinosine diffusion extracellular to periplasm
   Deoxyinosine [extracellular space] <-> Deoxyinosine [periplasm]

418. deoxyinosine transport in via proton symport, periplasmatic
   Deoxyinosine [periplasm] + H+ [periplasm] -> Deoxyinosine [cytosol] + H+ [cytosol]

419. Deleobuvir Glucuronide diffusion extracellular to periplasm
   Deleobuvir Glucuronide [extracellular space] <-> Deleobuvir Glucuronide [periplasm]

420. Glucuronate transport in via proton symport Deleobuvir Glucuronide, periplasmatic
   Deleobuvir Glucuronide [periplasm] + H+ [periplasm] -> Deleobuvir Glucuronide [cytosol] + H+ [cytosol]

421. beta-glucuronidase reaction product export Deleobuvir, periplasmatic
   Deleobuvir [cytosol] -> Deleobuvir [periplasm]

422. Deleobuvir diffusion extracellular to periplasm
   Deleobuvir [extracellular space] <-> Deleobuvir [periplasm]

423. Dimethylamine diffusion extracellular to periplasm
   Dimethylamine [extracellular space] <-> Dimethylamine [periplasm]

424. Dimethylamine transport via proton symport, reversible, periplasmatic
   Dimethylamine [periplasm] + H+ [periplasm] <-> Dimethylamine [cytosol] + H+ [cytosol]

425. Dimethyl sulfoxide diffusion extracellular to periplasm
   Dimethyl sulfoxide [extracellular space] <-> Dimethyl sulfoxide [periplasm]

426. Dimethyl sulfide diffusion extracellular to periplasm
   Dimethyl sulfide [extracellular space] <-> Dimethyl sulfide [periplasm]

427. beta-glucuronidase reaction product export 5-O-Desmethyl Donepezil, periplasmatic
   5-O-Desmethyl Donepezil [cytosol] -> 5-O-Desmethyl Donepezil [periplasm]

428. 5-O-Desmethyl Donepezil diffusion extracellular to periplasm
   5-O-Desmethyl Donepezil [extracellular space] <-> 5-O-Desmethyl Donepezil [periplasm]

429. beta-glucuronidase reaction product export 6-O-Desmethyldonepezil, periplasmatic
   6-O-Desmethyldonepezil [cytosol] -> 6-O-Desmethyldonepezil [periplasm]

430. 6-O-Desmethyldonepezil diffusion extracellular to periplasm
   6-O-Desmethyldonepezil [extracellular space] <-> 6-O-Desmethyldonepezil [periplasm]

431. Donepezil Metabolite M11 diffusion extracellular to periplasm
   Donepezil Metabolite M11 [extracellular space] <-> Donepezil Metabolite M11 [periplasm]

432. Glucuronate transport in via proton symport Donepezil Metabolite M11, periplasmatic
   Donepezil Metabolite M11 [periplasm] + H+ [periplasm] -> Donepezil Metabolite M11 [cytosol] + H+ [cytosol]

433. Donepezil Metabolite M12 diffusion extracellular to periplasm
   Donepezil Metabolite M12 [extracellular space] <-> Donepezil Metabolite M12 [periplasm]

434. Glucuronate transport in via proton symport Donepezil Metabolite M12, periplasmatic
   Donepezil Metabolite M12 [periplasm] + H+ [periplasm] -> Donepezil Metabolite M12 [cytosol] + H+ [cytosol]

435. Donepezil Metabolite M13 diffusion extracellular to periplasm
   Donepezil Metabolite M13 [extracellular space] <-> Donepezil Metabolite M13 [periplasm]

436. Glucuronate transport in via proton symport Donepezil Metabolite M13, periplasmatic
   Donepezil Metabolite M13 [periplasm] + H+ [periplasm] -> Donepezil Metabolite M13 [cytosol] + H+ [cytosol]

437. Donepezil Metabolite M14 diffusion extracellular to periplasm
   Donepezil Metabolite M14 [extracellular space] <-> Donepezil Metabolite M14 [periplasm]

438. Glucuronate transport in via proton symport Donepezil Metabolite M14, periplasmatic
   Donepezil Metabolite M14 [periplasm] + H+ [periplasm] -> Donepezil Metabolite M14 [cytosol] + H+ [cytosol]

439. beta-glucuronidase reaction product export Donepezil Metabolite M9, periplasmatic
   Donepezil Metabolite M9 [cytosol] -> Donepezil Metabolite M9 [periplasm]

440. Donepezil Metabolite M9 diffusion extracellular to periplasm
   Donepezil Metabolite M9 [extracellular space] <-> Donepezil Metabolite M9 [periplasm]

441. Etravarine Dihydroxylated Glucuronide diffusion extracellular to periplasm
   Etravarine Dihydroxylated Glucuronide [extracellular space] <-> Etravarine Dihydroxylated Glucuronide [periplasm]

442. Glucuronate transport in via proton symport Etravarine Dihydroxylated Glucuronide, periplasmatic
   Etravarine Dihydroxylated Glucuronide [periplasm] + H+ [periplasm] -> Etravarine Dihydroxylated Glucuronide [cytosol] + H+ [cytosol]

443. beta-glucuronidase reaction product export Etravarine Dihydroxylated (M4  M5  M6), periplasmatic
   Etravarine Dihydroxylated (M4, M5, M6) [cytosol] -> Etravarine Dihydroxylated (M4, M5, M6) [periplasm]

444. Etravarine Dihydroxylated (M4, M5, M6) diffusion extracellular to periplasm
   Etravarine Dihydroxylated (M4, M5, M6) [extracellular space] <-> Etravarine Dihydroxylated (M4, M5, M6) [periplasm]

445. Dihydroxyvoriconazole Glucuronide diffusion extracellular to periplasm
   Dihydroxyvoriconazole Glucuronide [extracellular space] <-> Dihydroxyvoriconazole Glucuronide [periplasm]

446. Glucuronate transport in via proton symport Dihydroxyvoriconazole Glucuronide, periplasmatic
   Dihydroxyvoriconazole Glucuronide [periplasm] + H+ [periplasm] -> Dihydroxyvoriconazole Glucuronide [cytosol] + H+ [cytosol]

447. beta-glucuronidase reaction product export Dihydroxyvoriconazole, periplasmatic
   Dihydroxyvoriconazole [cytosol] -> Dihydroxyvoriconazole [periplasm]

448. Dihydroxyvoriconazole diffusion extracellular to periplasm
   Dihydroxyvoriconazole [extracellular space] <-> Dihydroxyvoriconazole [periplasm]